no_parentheses (marichards/methanococcus): Polyamine Metabolism
Organism: an organism or community that the file does not name
3 reactions and 2 genes.

1. S-Adenosyl-L-methionine carboxy-lyase (rxn00127_c0), EC 4.1.1.50
   H + S-Adenosyl-L-methionine → CO2 + S-Adenosylmethioninamine  (cytoplasm)
   Genes: mmp1583

2. S-Adenosylmethioninamine:putrescine 3-aminopropyltransferase (rxn01406_c0), EC 2.5.1.16
   Putrescine + S-Adenosylmethioninamine → H + 5-Methylthioadenosine + Spermidine  (cytoplasm)
   Genes: mmp1584

3. L-Ornithine carboxy-lyase (rxn00470_c0), EC 4.1.1.17
   H + Ornithine → CO2 + Putrescine  (cytoplasm)

Genes: mmp1584, mmp1583